Citrate cycle (TCA cycle) in Marinitoga piezophila KA3
Subsystem of KBase model GCF_000255135.1, a genome-scale metabolic model of Marinitoga piezophila KA3. It holds 4 reactions and 4 genes.
The model file names no subsystems; reactions are grouped by the subsystem or pathway that their identifiers have in BiGG, VMH, KEGG or MetaCyc, so a group may be only a fragment of its pathway.

- ATP + CoA + Succinate ⇌ ADP + Phosphate + Succinyl-CoA in the cytosol. Succinate:CoA ligase (ADP-forming) (EC 6.2.1.5), encoded by MARPI_RS05255 and MARPI_RS05250.
- NADP + Isocitrate ⇌ NADPH + H+ + Oxalosuccinate in the cytosol. Isocitrate:NADP+ oxidoreductase (decarboxylating) (EC 1.1.1.42), encoded by MARPI_RS09720.
- H+ + Oxalosuccinate → CO2 + 2-Oxoglutarate in the cytosol. oxalosuccinate carboxy-lyase (2-oxoglutarate-forming) (EC 1.1.1.42, 4.1.1.-), encoded by MARPI_RS09720.
- H2O + Acetyl-CoA + Oxaloacetate → CoA + H+ + Citrate in the cytosol. acetyl-CoA:oxaloacetate C-acetyltransferase (thioester-hydrolysing) (EC 2.3.3.1, 2.3.3.16, 2.3.3.3), encoded by MARPI_RS09750.